StreptococcusEquinus.mdl (vicru93/Community-scale-metabolic-modelling-in-AD): Transport, Outer Membrane Porin
Organism: an organism or community that the file does not name
4 reactions and 5 genes.
The model file names no subsystems; reactions are grouped by the subsystem or pathway that their identifiers have in BiGG, VMH, KEGG or MetaCyc, so a group may be only a fragment of its pathway.

reaction | equation | compartment | EC | gene rule | PMID
rxn05206_c0: Potassium uptake | K+ [cytosol] -> K+ [extracellular space] | several | 1.A.1.-.- | REF_streptococcus_equinus_RAST.CDS.32 | -
rxn08241_c0: cobalt (Co+2) transport via diffusion (extracellular to periplasm) | Co2+ [cytosol] <-> Co2+ [extracellular space] | several | - | REF_streptococcus_equinus_RAST.CDS.1070_mRNA and REF_streptococcus_equinus_RAST.CDS.1070 | -
rxn08234_c0: chloride (Cl-1) transport via diffusion (extracellular to periplasm) | Cl- [extracellular space] -> Cl- [cytosol] | several | - | REF_streptococcus_equinus_RAST.CDS.599_mRNA and REF_streptococcus_equinus_RAST.CDS.599 | -
rxn09330_c0: thiosulfate transport via diffusion (extracellular to periplasm) | H2S2O3 [cytosol] <-> H2S2O3 [extracellular space] | several | - | - | -